A KEGG organism pathway
Organism: Bradyrhizobium sp. NDS-1 (Prokaryotes > Bacteria > Alphaproteobacteria > Bradyrhizobium)
Derived from the reference map by orthology, which does not show that the pathway is active here.
Only part of this genome's gene assignments is listed here.

Reaction sequence 1 (genes listed for only part of it):
Step 1: Phosphoenolpyruvate + D-Erythrose 4-phosphate => 2-Dehydro-3-deoxy-D-arabino-heptonate 7-phosphate. Reaction R01826.
Step 2: 2-Dehydro-3-deoxy-D-arabino-heptonate 7-phosphate => 3-Dehydroquinate. 2-Dehydro-3-deoxy-D-arabino-heptonate 7-phosphate <=> 3-Dehydroquinate + Orthophosphate (R03083, EC 4.2.3.4). Catalysed by 3-dehydroquinate synthase: aroB (RX330_03070).
Step 3: 3-Dehydroquinate <=> 3-Dehydroshikimate. 3-Dehydroquinate <=> 3-Dehydroshikimate + H2O (R03084, EC 4.2.1.10). Catalysed by 3-dehydroquinate dehydratase II: aroQ (RX330_20140), aroQ (RX330_21105).
Step 4: 3-Dehydroshikimate <=> Shikimate. Reaction R02413.
Step 5: Shikimate => Shikimate 3-phosphate. Reaction R02412.
Step 6: Shikimate 3-phosphate <=> 5-O-(1-Carboxyvinyl)-3-phosphoshikimate. Phosphoenolpyruvate + Shikimate 3-phosphate <=> Orthophosphate + 5-O-(1-Carboxyvinyl)-3-phosphoshikimate (R03460, EC 2.5.1.19). Catalysed by 3-phosphoshikimate 1-carboxyvinyltransferase: aroA (RX330_00450).
Step 7: 5-O-(1-Carboxyvinyl)-3-phosphoshikimate => Chorismate. 5-O-(1-Carboxyvinyl)-3-phosphoshikimate <=> Chorismate + Orthophosphate (R01714, EC 4.2.3.5). Catalysed by chorismate synthase: aroC (RX330_28330).

Further reactions:
  Indoleglycerol phosphate <=> L-Tryptophan. L-Serine + Indoleglycerol phosphate <=> L-Tryptophan + D-Glyceraldehyde 3-phosphate + H2O (R02722, EC 4.2.1.20). Catalysed by tryptophan synthase alpha chain: trpA (RX330_00410).
  Phenylpyruvate <=> L-Phenylalanine. L-Phenylalanine + 2-Oxoglutarate <=> Phenylpyruvate + L-Glutamate (R00694, EC 2.6.1.9). Catalysed by histidinol-phosphate aminotransferase: hisC (RX330_04445).
  3-(4-Hydroxyphenyl)pyruvate <=> L-Tyrosine. L-Tyrosine + 2-Oxoglutarate <=> 3-(4-Hydroxyphenyl)pyruvate + L-Glutamate (R00734, EC 2.6.1.9). Catalysed by histidinol-phosphate aminotransferase: hisC.
  Indoleglycerol phosphate <=> Indole. Indoleglycerol phosphate <=> Indole + D-Glyceraldehyde 3-phosphate (R02340, EC 4.2.1.20). Catalysed by tryptophan synthase alpha chain: trpA.
  Indole => L-Tryptophan. L-Serine + Indole <=> L-Tryptophan + H2O (R00674, EC 4.2.1.20). Catalysed by tryptophan synthase alpha chain: trpA.

This pathway is Phenylalanine, tyrosine and tryptophan biosynthesis - Bradyrhizobium sp. NDS-1.
KEGG pathway bran00400
Class: Metabolism > Amino acid metabolism

Modules complete in this genome:
  Shikimate pathway, phosphoenolpyruvate + erythrose-4P => chorismate (M00022)
  Tryptophan biosynthesis, chorismate => tryptophan (M00023)
